One subsystem of The Consensus Genome-Scale Metabolic Model of Yeast (hongzhonglu/digital_cell_course), a genome-scale metabolic model of Saccharomyces cerevisiae S288C: 11 reactions and 24 genes.

1. 1,3-beta-glucan synthase, EC 2.4.1.34
   UDP-D-glucose [cytoplasm] -> (1->3)-beta-D-glucan [cell envelope] + H+ [cytoplasm] + UDP [cytoplasm]
   Genes: (RHO1 and FKS1) or (RHO1 and GSC2) or (RHO1 and FKS3)
   Evidence: PMID 7649185
   Note: MetaNetX ID curated (PR #220)

2. 1,6-beta-glucan synthase
   UDP-D-glucose [cytoplasm] -> (1->6)-beta-D-glucan [cell envelope] + H+ [cytoplasm] + UDP [cytoplasm]
   Genes: SKN1 or KRE6
   Evidence: PMID 8321211

3. alpha,alpha-trehalase, EC 3.2.1.28
   H2O + trehalose -> 2 D-glucose  (vacuole)
   Genes: ATH1 or NTH2

4. alpha,alpha-trehalose-phosphate synthase (UDP-forming), EC 2.4.1.15, 3.1.3.12
   D-glucose 6-phosphate + UDP-D-glucose -> alpha,alpha-trehalose 6-phosphate + H+ + UDP  (cytoplasm)
   Genes: (TPS1 and TPS2 and TSL1) or (TPS1 and TPS2 and TPS3)
   Evidence: PMID 21623372
   Note: MetaNetX ID curated (PR #220)

5. trehalose-phosphatase, EC 2.4.1.15, 3.1.3.12
   alpha,alpha-trehalose 6-phosphate + H2O -> phosphate + trehalose  (cytoplasm)
   Genes: (TPS1 and TPS2 and TSL1) or (TPS1 and TPS2 and TPS3)
   Evidence: PMID 21623372

6. alpha,alpha-trehalase, EC 3.2.1.28
   H2O + trehalose -> 2 D-glucose  (cytoplasm)
   Genes: NTH1
   Evidence: PMID 8764988

7. exo-1,3-beta-glucan glucohydrase, EC 3.2.1.58, 3.2.1.6
   (1->3)-beta-D-glucan + H2O -> D-glucose  (extracellular)
   Genes: EXG2 or BGL2 or EXG1 or DSE4 or SPR1
   Evidence: PMID 8458852

8. glucan 1,4-alpha-glucosidase, vacuole, EC 3.2.1.3
   glycogen + H2O -> D-glucose  (vacuole)
   Genes: SGA1
   Evidence: PMID 11486014

9. glycogen (starch) synthase, EC 2.4.1.11, 2.4.1.186
   UDP-D-glucose -> glycogen + H+ + UDP  (cytoplasm)
   Genes: (GSY1 and GLG2) or (GSY1 and GLG1) or (GLG2 and GSY2) or (GLG1 and GSY2)
   Evidence: PMID 8900126
   Note: MetaNetX ID curated (PR #220) | model.S(610,399) curated (PR #222)

10. glucan 1,4-alpha-glucosidase, EC 2.4.1.25, 3.2.1.33
   glycogen + H2O -> D-glucose  (cytoplasm)
   Genes: GDB1
   Evidence: PMID 11094287

11. alpha-glucosidase, EC 3.2.1.20
   H2O + 6-O-alpha-D-glucopyranosyl-D-fructofuranose -> D-fructose + D-glucose  (cytoplasm)
   Note: added after the Biolog update (PR #149); sabiork:11700;6-O-alpha-D-glucopyranosyl-D-fructofuranose_C Source

Subsystem: Starch and sucrose metabolism